One subsystem of AGORA2 Bifidobacterium breve MCC 1605, a genome-scale metabolic model of Bifidobacterium breve MCC 1605, version 2.01: 7 reactions and 1 gene.

1. Ferrochelatase, Cytosol
   Fe2+ + Protoporphyrin -> 2 H+ + Protoheme  (cytosol)

2. glutamate-1-semialdehyde aminotransferase, EC 5.4.3.8
   L-Glutamate 1-semialdehyde <-> 5-Amino-4-oxopentanoate  (cytosol)

3. Porphobilinogen Synthase, EC 4.2.1.24
   2 5-Amino-4-oxopentanoate -> 2 H2O + H+ + Porphobilinogen  (cytosol)

4. Hydroxymethylbilane Synthase, EC 2.5.1.61, 4.3.1.8
   H2O + 4 Porphobilinogen -> Hydroxymethylbilane + 4 Ammonium  (cytosol)

5. Uroporphyrinogen-Iii Synthase, EC 4.2.1.75
   Hydroxymethylbilane -> H2O + Uroporphyrinogen III  (cytosol)

6. Uroporphyrinogen Decarboxylase (Uroporphyrinogen Iii), EC 4.1.1.37
   4 H+ + Uroporphyrinogen III -> 4 CO2 + Coproporphyrinogen III  (cytosol)

7. Coproporphyrinogen Oxidase (O2 Required), EC 1.3.3.3
   Coproporphyrinogen III + 2 H+ + O2 -> 2 CO2 + 2 H2O + Protoporphyrinogen IX  (cytosol)
   Genes: BBM1605_RS02710

Subsystem: Heme synthesis